C5-Branched dibasic acid metabolism in Cutibacterium acnes SK137
Subsystem of 553199.9 (emmamglass/PATHGENN), a genome-scale metabolic model of Cutibacterium acnes SK137. It holds 3 reactions and 3 genes.
The model file names no subsystems; reactions are grouped by the subsystem or pathway that their identifiers have in BiGG, VMH, KEGG or MetaCyc, so a group may be only a fragment of its pathway.
Identifiers like pac:PPA1754 are KEGG genes, often of other species, which seem to stand in for this genome's matching genes.

reaction | equation | compartment | EC | gene rule | PMID
Itaconate--CoA ligase (ADP-forming) | Itaconate + ATP + CoA <-> Itaconyl-CoA + ADP + Phosphate | cytosol | 6.2.1.5 | pac:PPA1754 or pak:HMPREF0675_4811 | -
Succinyl-CoA:citramalate CoA-transferase | Succinyl-CoA + Itaconate <-> Succinate + Itaconyl-CoA | cytosol | 2.8.3.20, 2.8.3.7 | llg:44548918_02119 | -
Succinyl-CoA:citramalate CoA-transferase | S-Citramalate + Succinyl-CoA <-> L-Citramalyl-CoA + Succinate | cytosol | 2.8.3.7 | llg:44548918_02119 | -

Genes: pac:PPA1754, pak:HMPREF0675_4811, llg:44548918_02119